1408452.3 (emmamglass/ProbioticsAndWomensHealth): Benzoate degradation
Organism: Mycobacterium genavense ATCC 51234
15 reactions and 50 genes.
The model file names no subsystems; reactions are grouped by the subsystem or pathway that their identifiers have in BiGG, VMH, KEGG or MetaCyc, so a group may be only a fragment of its pathway.
The model names genes by KEGG entries, such as mfj:MFLOJ_27850. These are probably homologs, not this organism's own genes.

reaction | equation | compartment | EC | gene rule | PMID
rxn34632_c: (S)-3-Hydroxybutanoyl-CoA:NADP+ oxidoreductase | NADPH + H+ + Acetoacetyl-CoA ⇌ NADP + (S)-3-Hydroxybutyryl-CoA | cytosol | 1.1.1.157 | mfj:MFLOJ_27850 or mfj:MFLOJ_21510 | -
rxn02483_c: 4-Carboxymuconolactone carboxy-lyase | 4-Carboxymuconolactone + H+ → CO2 + 3-oxoadipate-enol-lactone | cytosol | 4.1.1.44 | mfj:MFLOJ_47610 or loki:Lokiarch_10540 or mll:B1R94_09470 or spzr:G5C33_14335 or blas:BSY18_825 or amq:AMETH_1373 or mmal:CKJ54_02975 or nbr:O3I_016900 | -
rxn02144_c: 4-Carboxymethylbut-3-en-4-olide enol-lactonohydrolase | 3-oxoadipate-enol-lactone + H2O ⇌ 3-Oxoadipate + H+ | cytosol | 3.1.1.24 | slm:BIZ42_17485 or abq:ABAZ39_30430 or cup:BKK80_16600 or mym:A176_007214 or bop:AXW83_24070 or aez:C3E78_02005 or sult:FA592_01835 or ccx:COCOR_01416 or mmar:MODMU_2477 or bic:LMTR13_34540 | -
rxn03622_c: pimeloyl-CoA:NAD+ oxidoreductase | NAD + Pimeloyl-CoA ⇌ 6-Carboxyhex-2-enoyl-CoA + NADH + H+ | cytosol | 1.3.1.62 | rme:Rmet_5530 or adn:Alide_3276 or reh:H16_B0371 or reh:H16_B0372 | -
rxn03896_c: rxn03896 | Hexahydrobenzoic acid + ATP + CoA → Cyclohexane-1-carboxyl-CoA + PPi + AMP + H+ | cytosol | 6.2.1.- | mfj:MFLOJ_58100 or mxe:MYXE_08500 or achb:DVB37_17140 | -
rxn03864_c: rxn03864 | 2-Hydroxycyclohexane-1-carboxyl-CoA + NAD → 2-Oxocyclohexane-1-carbonyl-CoA + NADH + H+ | cytosol | 1.1.1.- | mche:BB28_06810 or vin:AKJ08_2639 or msd:MYSTI_04826 or swi:Swit_0378 | -
rxn01192_c: Protocatechuate:oxygen 3,4-oxidoreductase (decyclizing) | O2 + Protocatechuate → 3-Carboxy-cis,cis-muconate + 2 H+ | cytosol | 1.13.11.3 | mfj:MFLOJ_13280 or mfj:MFLOJ_13290 | -
rxn01896_c: 2-Hydroxymuconate-Semialdehyde Formylhydrolase | 2-Hydroxymuconic semialdehyde + H2O → Formate + H+ + Oxopent-4-enoate | cytosol | 3.7.1.9 | mia:OCU_07410 | -
rxn03617_c: 3-hydroxypimeloyl-CoA:NAD+ oxidoreductase | 3-Hydroxypimelyl-CoA + NAD ⇌ 3-Ketopimelyl-CoA + NADH + H+ | cytosol | 1.1.1.259 | mfj:MFLOJ_44180 or cbw:RR42_s3042 | -
rxn03866_c: dicarboxylate 3oxoacyl-coa thiolase (c7:0) | 3-Ketopimelyl-CoA + CoA ⇌ Glutaryl-CoA + Acetyl-CoA | cytosol | 2.3.1.- | mfj:MFLOJ_47960 or mfj:MFLOJ_15220 or mva:Mvan_2338 or mmm:W7S_03540 or mli:MULP_01485 or mfj:MFLOJ_21570 or mshg:MSG_03241 or mfj:MFLOJ_23590 | -
rxn00592_c: 2,3-Dihydroxybenzoate carboxy-lyase | 2,3-Dihydroxybenzoate + H+ → CO2 + Catechol | cytosol | 4.1.1.46 | rpj:N234_24875 or mfj:MFLOJ_33020 | -
rxn02369_c: 2-Carboxy-2,5-dihydro-5-oxofuran-2-acetate lyase (decyclizing) | 4-Carboxymuconolactone → H+ + 3-Carboxy-cis,cis-muconate | cytosol | 5.5.1.2 | mid:MIP_05031 or mfj:MFLOJ_13270 | -
rxn00004_c: 4-Hydroxy-4-Methyl-2-Oxoglutarate Pyruvate-Lyase (Pyruvate-Forming) | Parapyruvate ⇌ 2 Pyruvate | cytosol | 4.1.3.17 | roa:Pd630_LPD07039 | -
rxn00255_c: 4-Carboxy-4-Hydroxy-2-Oxoadipate Oxaloacetate-Lyase (Pyruvate-Forming) | 4-Carboxy-4-hydroxy-2-oxoadipate ⇌ Pyruvate + Oxaloacetate | cytosol | 4.1.3.17 | roa:Pd630_LPD07039 | -
rxn03089_c: 2-Hydroxy-4-oxobutane-1,2,4-tricarboxylate 2,3-hydro-lyase | 4-Carboxy-4-hydroxy-2-oxoadipate ⇌ 4-Oxalomesaconate + H2O | cytosol | 4.2.1.83 | sus:Acid_6637 | -